avenanthramide biosynthesis in an organism or community that the file does not name
Subsystem of MAG4 (Sahak212/metabolic_models), a genome-scale metabolic model of an organism or community that the file does not name. It holds 6 reactions and 5 genes.

- ATP + CoA + 4-Coumarate → PPi + H+ + AMP + 4-Coumaroyl-CoA in the cytosol. 4-Coumarate:CoA ligase (AMP-forming) (EC 6.2.1.12), encoded by contig_4_25535_27625. KEGG R01616; MetaNetX MNXR94998.
- ATP + CoA + Caffeate → PPi + H+ + AMP + Caffeoyl-CoA in the cytosol. Caffeate:CoA ligase (AMP-forming) (EC 6.2.1.12), encoded by contig_4_25535_27625. KEGG R01943; MetaNetX MNXR96446.
- ATP + CoA + Ferulate → PPi + H+ + AMP + Feruloyl-CoA in the cytosol. Ferulate:CoA ligase (AMP-forming) (EC 6.2.1.34), encoded by contig_1_38760_37165 or contig_2_708252_709658 or contig_2_866270_867724 or contig_3_343738_345120 or contig_4_25535_27625. KEGG R02194; MetaNetX MNXR99582.
- ATP + CoA + Sinapate → PPi + H+ + AMP + Sinapoyl-CoA in the cytosol. Sinapate:CoA ligase (AMP-forming) (EC 6.2.1.12), encoded by contig_4_25535_27625. KEGG R02221; MetaNetX MNXR107386.
- ATP + CoA + (E)-Cinnamate → PPi + H+ + AMP + Cinnamoyl-CoA in the cytosol. trans-Cinnamate:CoA ligase (AMP-forming) (EC 6.2.1.12), encoded by contig_4_25535_27625. KEGG R02255; MetaNetX MNXR107411.
- ATP + CoA + 5-Hydroxyferulate → PPi + AMP + 5-Hydroxyferuloyl-CoA in the cytosol. 4-coumarate:CoA ligase (AMP-forming) (EC 6.2.1.12), encoded by contig_4_25535_27625. KEGG R06583; MetaNetX MNXR110369.